Bacterioruberin biosynthesis, archaea, lycopene => bacterioruberin in an organism or community that the file does not name
Subsystem of kegg_model (ArnaudBelcour/kegg2bipartitegraph), a genome-scale metabolic model of an organism or community that the file does not name. It holds 6 reactions and 3 genes.

reaction | equation | compartment | EC | gene rule | PMID
R12285: dimethylallyl-diphosphate:all-trans-lycopene dimethylallyltransferase (hydrating, dihydroisopentenyldehydrorhodopin-forming) | Dimethylallyl diphosphate + Lycopene + H2O => Dihydroisopentenyldehydrorhodopin + Diphosphate | cytosol | - | K20616 | -
R12708: dihydroisopentenyldehydrorhodopin:acceptor 3,4-oxidoreductase | Dihydroisopentenyldehydrorhodopin + Acceptor => Isopentenyldehydrorhodopin + Reduced acceptor | cytosol | - | K20611 | -
R12286: dimethylallyl-diphosphate:isopentenyldehydrorhodopin dimethylallyltransferase (hydrating, dihydrobisanhydrobacterioruberin-forming) | Dimethylallyl diphosphate + Isopentenyldehydrorhodopin + H2O => Dihydrobisanhydrobacterioruberin + Diphosphate | cytosol | - | K20616 | -
R12709: dihydrobisanhydrobacterioruberin:acceptor 3,4-oxidoreductase | Dihydrobisanhydrobacterioruberin + Acceptor => Bisanhydrobacterioruberin + Reduced acceptor | cytosol | - | K20611 | -
R12711 | Bacterioruberin => Monoanhydrobacterioruberin + H2O | cytosol | - | K08977 | -
R12712 | Monoanhydrobacterioruberin => Bisanhydrobacterioruberin + H2O | cytosol | - | K08977 | -

Genes: K20616, K08977, K20611